Fructose and Mannose Metabolism in Komagataella phaffii GS115
Subsystem of P. pastoris model iMT1026 v3 (Ampholyt/ppa-yli-comparison), a genome-scale metabolic model of Komagataella phaffii GS115. It holds 9 reactions and 9 genes.

1. fructose-1-phosphate kinase (FRUK), EC 2.7.1.56
   ATP + D-Fructose 1-phosphate → H+ + ADP + D-Fructose 1,6-bisphosphate  (cytosol)

2. mannose-1-phosphate guanylyltransferase (MAN1PT), EC 2.7.7.13
   H+ + GTP + D-Mannose 1-phosphate → Diphosphate + GDP-D-mannose  (cytosol)
   Genes: PAS_chr2-1_0093 or PAS_chr3_0870

3. phosphomannomutase (PMANM), EC 5.4.2.8
   D-Mannose 1-phosphate ⇌ D-Mannose 6-phosphate  (cytosol)
   Genes: PAS_chr2-2_0053

4. mannose 6-phosphate reductase (MN6PR)
   H+ + NADPH + D-Mannose 6-phosphate → NADP + D-Mannitol 1-phosphate  (cytosol)

5. mannose-1-phosphate phosphatase (MN1PP)
   H2O + D-Mannitol 1-phosphate → Phosphate + D-Mannitol  (cytosol)

6. mannitol dehydrogenase (MNDH)
   NAD+ + D-Mannitol → H+ + NADH + D-Mannose  (cytosol)

7. mannose-6-phosphate isomerase (MAN6PI), EC 5.3.1.8
   D-Mannose 6-phosphate ⇌ D-Fructose 6-phosphate  (cytosol)
   Genes: PAS_chr3_1115

8. 6-phosphofructo-2-kinase (PFK26), EC 2.7.1.105
   ATP + D-Fructose 6-phosphate → H+ + ADP + beta-D-Fructose 2,6-bisphosphate  (cytosol)
   Genes: PAS_chr2-1_0870 or PAS_chr2-2_0060 or PAS_chr4_0266 or PAS_FragB_0064

9. Fructose-2,6-bisphosphate 2-phosphatase (FBP26), EC 3.1.3.46
   H2O + beta-D-Fructose 2,6-bisphosphate → Phosphate + D-Fructose 6-phosphate  (cytosol)
   Genes: PAS_chr2-1_0110 or PAS_chr2-1_0870

Genes: PAS_chr2-1_0110, PAS_chr2-1_0870, PAS_chr2-1_0093, PAS_chr3_0870, PAS_chr3_1115, PAS_chr2-2_0060, PAS_chr4_0266, PAS_FragB_0064, PAS_chr2-2_0053